One subsystem of SRR9205701.asm1 (Gibbons-Lab/2021_microbiome_course_data), a genome-scale metabolic model of an organism or community that the file does not name: 4 reactions and 2 genes.
The model file names no subsystems; reactions are grouped by the subsystem or pathway that their identifiers have in BiGG, VMH, KEGG or MetaCyc, so a group may be only a fragment of its pathway.

- H2O + Xylan (4 backbone units, 1 glcur side chain) ⇌ D-Glucuronate + Xylotetraose in the cytosol. Alpha-glucuronidase, de-branching xylan, no gene assigned.
- 3 H2O + Xylotetraose ⇌ 4 D-Xylose in the cytosol. Exo-xylosidase, encoded by k141_70_68 or k141_72_89.
- 2 H2O + Xylotriose ⇌ 3 D-Xylose in the cytosol. Exo-xylosidase, encoded by k141_70_68 or k141_72_89.
- H2O + Xylobiose ⇌ 2 D-Xylose in the cytosol. Exo-xylosidase, encoded by k141_70_68 or k141_72_89.

Subsystem: Xylan Metabolism